Pathway: Metabolic pathways - Leptospira santarosai (part 3 of 5)
KEGG pathway lst01100
Organism: Leptospira santarosai (Prokaryotes > Bacteria > Spirochaetota > Leptospira)
Derived from the reference map by orthology, which does not show that the pathway is active here.

KDO2-lipid A biosynthesis, Raetz pathway, LpxL-LpxM type (module M00060, partly present)
Step 8: 3-Deoxy-D-manno-octulosonyl-lipid IV(A) <=> KDO2-lipid IVA. 3-Deoxy-D-manno-octulosonyl-lipid IV(A) + CMP-3-deoxy-D-manno-octulosonate <=> KDO2-lipid IVA + CMP (R05074, EC 2.4.99.13). Catalysed by 3-deoxy-D-manno-octulosonic-acid transferase: LSS_14582.
Step 9: KDO2-lipid IVA <=> Lauroyl-KDO2-lipid IV(A). Dodecanoyl-[acyl-carrier protein] + KDO2-lipid IVA <=> Lauroyl-KDO2-lipid IV(A) + Acyl-carrier protein (R05146, EC 2.3.1.241). Catalysed by Kdo2-lipid IVA lauroyltransferase/acyltransferase: LSS_10128.
Step 10: Lauroyl-KDO2-lipid IV(A) <=> KDO2-lipid A. Reaction R05075. No gene is listed for this step.

Methionine biosynthesis, aspartate => homoserine => methionine (module M00017, partly present)
Step 1: L-Aspartate <=> 4-Phospho-L-aspartate. Reaction R00480 (LSS_17630), as in step 1 of module M00527.
Step 2: 4-Phospho-L-aspartate <=> L-Aspartate 4-semialdehyde. Reaction R02291 (LSS_08689), as in step 2 of module M00527.
Step 3: L-Aspartate 4-semialdehyde <=> L-Homoserine. Reaction R01773 (LSS_05121), as in step 3 of module M00018. Alternatively: Reaction R01775 (LSS_05121), as in step 3 of module M00018.
Step 4: L-Homoserine <=> O-Succinyl-L-homoserine. Succinyl-CoA + L-Homoserine <=> CoA + O-Succinyl-L-homoserine (R01777, EC 2.3.1.46). Catalysed by homoserine O-acetyltransferase/O-succinyltransferase: LSS_09104.
Step 5: O-Succinyl-L-homoserine <=> L-Cystathionine. O-Succinyl-L-homoserine + L-Cysteine <=> L-Cystathionine + Succinate (R03260, EC 2.5.1.48). Catalysed by cystathionine gamma-synthase: LSS_18019.
Step 6: From the product of step 3: L-Homoserine <=> O-Phospho-L-homoserine. Reaction R01771 (LSS_09459), as in step 4 of module M00018.
Step 7: O-Phospho-L-homoserine <=> L-Cystathionine. Reaction R13363. No gene is listed for this step.
Step 8: L-Cystathionine <=> L-Homocysteine. Reaction R01286. No gene is listed for this step.
Step 9: L-Homocysteine <=> L-Methionine. 5-Methyltetrahydrofolate + L-Homocysteine <=> Tetrahydrofolate + L-Methionine (R00946, EC 2.1.1.13). Catalysed by 5-methyltetrahydrofolate--homocysteine methyltransferase: LSS_07634.

Methionine salvage pathway (module M00034, partly present)
Step 1: L-Methionine <=> S-Adenosyl-L-methionine. Reaction R00177. No gene is listed for this step.
Step 2: S-Adenosyl-L-methionine <=> S-Adenosylmethioninamine. S-Adenosyl-L-methionine + H+ <=> S-Adenosylmethioninamine + CO2 (R00178, EC 4.1.1.50). Catalysed by S-adenosylmethionine decarboxylase: LSS_08859.
Step 3: S-Adenosylmethioninamine <=> 5'-Methylthioadenosine. S-Adenosylmethioninamine + Putrescine <=> 5'-Methylthioadenosine + Spermidine (R01920, EC 2.5.1.16). Catalysed by spermidine synthase: LSS_08869, LSS_13119.
Step 4: 5'-Methylthioadenosine <=> 5-Methylthio-D-ribose. Reaction R01401. No gene is listed for this step.
Step 5: 5-Methylthio-D-ribose <=> S-Methyl-5-thio-D-ribose 1-phosphate. Reaction R04143. No gene is listed for this step.
  Alternative to steps 4-5: 5'-Methylthioadenosine <=> S-Methyl-5-thio-D-ribose 1-phosphate. 5'-Methylthioadenosine + Orthophosphate <=> Adenine + S-Methyl-5-thio-D-ribose 1-phosphate (R01402, EC 2.4.2.28). Catalysed by 5'-methylthioadenosine phosphorylase: LSS_20331; purine-nucleoside/S-methyl-5'-thioadenosine phosphorylase / adenosine deaminase: LSS_09529.
Step 6: S-Methyl-5-thio-D-ribose 1-phosphate <=> S-Methyl-5-thio-D-ribulose 1-phosphate (R04420, EC 5.3.1.23). Catalysed by methylthioribose-1-phosphate isomerase: LSS_01712.
Step 7: S-Methyl-5-thio-D-ribulose 1-phosphate <=> 2,3-Diketo-5-methylthiopentyl-1-phosphate. S-Methyl-5-thio-D-ribulose 1-phosphate <=> 2,3-Diketo-5-methylthiopentyl-1-phosphate + H2O (R07392, EC 4.2.1.109). Catalysed by methylthioribulose-1-phosphate dehydratase: LSS_08919.
Step 8: 2,3-Diketo-5-methylthiopentyl-1-phosphate <=> 2-Hydroxy-3-keto-5-methylthiopentenyl-1-phosphate. Reaction R07393. No gene is listed for this step.
Step 9: 2-Hydroxy-3-keto-5-methylthiopentenyl-1-phosphate <=> 1,2-Dihydroxy-5-(methylthio)pent-1-en-3-one. Reaction R07394. No gene is listed for this step.
  Alternative to steps 8-9: 2,3-Diketo-5-methylthiopentyl-1-phosphate <=> 1,2-Dihydroxy-5-(methylthio)pent-1-en-3-one. 2,3-Diketo-5-methylthiopentyl-1-phosphate + H2O <=> 1,2-Dihydroxy-5-(methylthio)pent-1-en-3-one + Orthophosphate (R07395, EC 3.1.3.77). Catalysed by enolase-phosphatase E1: LSS_18818.
Step 10: 1,2-Dihydroxy-5-(methylthio)pent-1-en-3-one <=> 4-Methylthio-2-oxobutanoic acid. 1,2-Dihydroxy-5-(methylthio)pent-1-en-3-one + Oxygen <=> 4-Methylthio-2-oxobutanoic acid + Formate (R07364, EC 1.13.11.54). Catalysed by 1,2-dihydroxy-3-keto-5-methylthiopentene dioxygenase: LSS_08914.
Step 11: 4-Methylthio-2-oxobutanoic acid => L-Methionine. Reaction R07396 or R12507. No gene is listed for this step.

C5 isoprenoid biosynthesis, non-mevalonate pathway (module M00096, partly present)
Step 1: D-Glyceraldehyde 3-phosphate + Pyruvate <=> 1-Deoxy-D-xylulose 5-phosphate. Pyruvate + D-Glyceraldehyde 3-phosphate <=> 1-Deoxy-D-xylulose 5-phosphate + CO2 (R05636, EC 2.2.1.7). Catalysed by 1-deoxy-D-xylulose-5-phosphate synthase: LSS_14104.
Step 2: 1-Deoxy-D-xylulose 5-phosphate <=> 2-C-Methyl-D-erythritol 4-phosphate. 2-C-Methyl-D-erythritol 4-phosphate + NADP+ <=> 1-Deoxy-D-xylulose 5-phosphate + NADPH + H+ (R05688, EC 1.1.1.267). Catalysed by 1-deoxy-D-xylulose-5-phosphate reductoisomerase: LSS_14069.
Step 3: 2-C-Methyl-D-erythritol 4-phosphate <=> 4-(Cytidine 5'-diphospho)-2-C-methyl-D-erythritol. Reaction R05633. No gene is listed for this step.
Step 4: 4-(Cytidine 5'-diphospho)-2-C-methyl-D-erythritol <=> 2-Phospho-4-(cytidine 5'-diphospho)-2-C-methyl-D-erythritol. 4-(Cytidine 5'-diphospho)-2-C-methyl-D-erythritol + ATP <=> 2-Phospho-4-(cytidine 5'-diphospho)-2-C-methyl-D-erythritol + ADP (R05634, EC 2.7.1.148). Catalysed by 4-diphosphocytidyl-2-C-methyl-D-erythritol kinase: LSS_19915.
Step 5: 2-Phospho-4-(cytidine 5'-diphospho)-2-C-methyl-D-erythritol <=> 2-C-Methyl-D-erythritol 2,4-cyclodiphosphate. 2-Phospho-4-(cytidine 5'-diphospho)-2-C-methyl-D-erythritol <=> 2-C-Methyl-D-erythritol 2,4-cyclodiphosphate + CMP (R05637, EC 4.6.1.12). Catalysed by 2-C-methyl-D-erythritol 2,4-cyclodiphosphate synthase: LSS_11375.
Step 6: 2-C-Methyl-D-erythritol 2,4-cyclodiphosphate <=> 1-Hydroxy-2-methyl-2-butenyl 4-diphosphate. 2-C-Methyl-D-erythritol 2,4-cyclodiphosphate + 2 Reduced ferredoxin <=> 1-Hydroxy-2-methyl-2-butenyl 4-diphosphate + H2O + 2 Oxidized ferredoxin (R08689, EC 1.17.7.1). Catalysed by (E)-4-hydroxy-3-methylbut-2-enyl-diphosphate synthase: LSS_16001. Alternatively: 1-Hydroxy-2-methyl-2-butenyl 4-diphosphate + H2O + Oxidized flavodoxin <=> 2-C-Methyl-D-erythritol 2,4-cyclodiphosphate + Reduced flavodoxin (R10859, EC 1.17.7.3). Catalysed by (E)-4-hydroxy-3-methylbut-2-enyl-diphosphate synthase: LSS_16001.
Step 7: 1-Hydroxy-2-methyl-2-butenyl 4-diphosphate <=> Isopentenyl diphosphate. 1-Hydroxy-2-methyl-2-butenyl 4-diphosphate + 2 Reduced ferredoxin + 2 H+ <=> Isopentenyl diphosphate + 2 Oxidized ferredoxin + H2O (R05884, EC 1.17.7.4). Catalysed by 4-hydroxy-3-methylbut-2-en-1-yl diphosphate reductase: LSS_10783.
Step 8: Isopentenyl diphosphate <=> Dimethylallyl diphosphate. Reaction R01123. No gene is listed for this step.

Heme biosynthesis, bacteria, glutamyl-tRNA => coproporphyrin III => heme (module M00926, partly present)
Step 1: L-Glutamyl-tRNA(Glu) <=> (S)-4-Amino-5-oxopentanoate. Reaction R04109 (LSS_08604), as in step 2 of module M00121.
Step 2: (S)-4-Amino-5-oxopentanoate <=> 5-Aminolevulinate. Reaction R02272 (LSS_08589), as in step 3 of module M00121.
Step 3: 5-Aminolevulinate <=> Porphobilinogen. Reaction R00036 (LSS_08594), as in step 4 of module M00121.
Step 4: Porphobilinogen <=> Hydroxymethylbilane. Reaction R00084 (LSS_08599), as in step 5 of module M00121.
Step 5: Hydroxymethylbilane <=> Uroporphyrinogen III. Reaction R03165. No gene is listed for this step.
Step 6: Uroporphyrinogen III <=> Coproporphyrinogen III. Reaction R03197 (LSS_08574), as in step 7 of module M00121.
Step 7: Coproporphyrinogen III <=> Coproporphyrin III. Coproporphyrinogen III + 3 Oxygen <=> Coproporphyrin III + 3 Hydrogen peroxide (R04178, EC 1.3.3.15). Catalysed by protoporphyrinogen/coproporphyrinogen III oxidase: LSS_08559.
Step 8: Coproporphyrin III <=> Fe-coproporphyrin III. Fe-coproporphyrin III + 2 H+ <=> Coproporphyrin III + Fe2+ (R11329, EC 4.99.1.9). Catalysed by protoporphyrin/coproporphyrin ferrochelatase: LSS_08554.
Step 9: Fe-coproporphyrin III <=> Heme. Reaction R11522. No gene is listed for this step.

Cobalamin biosynthesis, aerobic, uroporphyrinogen III => precorrin 2 => cobyrinate a,c-diamide (module M00925, partly present)
Step 1: Uroporphyrinogen III <=> Precorrin 2. Reaction R03194 (LSS_08239), as in step 1 of module M00924.
Step 2: Precorrin 2 <=> Precorrin 3A. S-Adenosyl-L-methionine + Precorrin 2 <=> S-Adenosyl-L-homocysteine + Precorrin 3A + H+ (R03948, EC 2.1.1.130). Catalysed by precorrin-2/cobalt-factor-2 C20-methyltransferase: LSS_07169.
Step 3: Precorrin 3A <=> Precorrin 3B. Reaction R05217. No gene is listed for this step.
Step 4: Precorrin 3B <=> Precorrin 4. S-Adenosyl-L-methionine + Precorrin 3B <=> S-Adenosyl-L-homocysteine + Precorrin 4 (R05180, EC 2.1.1.131). Catalysed by precorrin-3B C17-methyltransferase / cobalt-factor III methyltransferase: LSS_07159.
Step 5: Precorrin 4 <=> Precorrin 5. S-Adenosyl-L-methionine + Precorrin 4 <=> S-Adenosyl-L-homocysteine + Precorrin 5 (R05181, EC 2.1.1.133). Catalysed by precorrin-4/cobalt-precorrin-4 C11-methyltransferase: LSS_07154.
Step 6: Precorrin 5 <=> Precorrin 6X. Reaction R05219. No gene is listed for this step.
Step 7: Precorrin 6X <=> Precorrin 6Y. Reaction R05150. No gene is listed for this step.
Step 8: Precorrin 6Y <=> Precorrin 8X. 2 S-Adenosyl-L-methionine + Precorrin 6Y <=> 2 S-Adenosyl-L-homocysteine + Precorrin 8X + CO2 (R05149, EC 2.1.1.132). Catalysed by precorrin-6B C5,15-methyltransferase / cobalt-precorrin-6B C5,C15-methyltransferase: LSS_07174.
Step 9: Precorrin 8X <=> Hydrogenobyrinate (R05177, EC 5.4.99.61). Catalysed by precorrin-8X/cobalt-precorrin-8 methylmutase: LSS_07179.
Step 10: Hydrogenobyrinate <=> Hydrogenobyrinate a,c diamide. Hydrogenobyrinate + 2 L-Glutamine + 2 ATP + 2 H2O <=> Hydrogenobyrinate a,c diamide + 2 Orthophosphate + 2 L-Glutamate + 2 ADP (R05224, EC 6.3.5.9). Catalysed by cobyrinic acid a,c-diamide synthase: LSS_07144.
Step 11: Hydrogenobyrinate a,c diamide <=> Cob(II)yrinate a,c diamide. Reaction R05227. No gene is listed for this step.

Shikimate pathway, phosphoenolpyruvate + erythrose-4P => chorismate (module M00022, partly present)
Step 1: Phosphoenolpyruvate + D-Erythrose 4-phosphate <=> 2-Dehydro-3-deoxy-D-arabino-heptonate 7-phosphate. Phosphoenolpyruvate + D-Erythrose 4-phosphate + H2O <=> 2-Dehydro-3-deoxy-D-arabino-heptonate 7-phosphate + Orthophosphate (R01826, EC 2.5.1.54). Catalysed by 3-deoxy-7-phosphoheptulonate synthase: LSS_11220.
Step 2: 2-Dehydro-3-deoxy-D-arabino-heptonate 7-phosphate <=> 3-Dehydroquinate. 2-Dehydro-3-deoxy-D-arabino-heptonate 7-phosphate <=> 3-Dehydroquinate + Orthophosphate (R03083, EC 4.2.3.4). Catalysed by 3-dehydroquinate synthase: LSS_17065.
Step 3: 3-Dehydroquinate <=> 3-Dehydroshikimate. 3-Dehydroquinate <=> 3-Dehydroshikimate + H2O (R03084, EC 4.2.1.10). Catalysed by 3-dehydroquinate dehydratase I: LSS_14306.
Step 4: 3-Dehydroshikimate <=> Shikimate. Reaction R02413. No gene is listed for this step.
Step 5: Shikimate <=> Shikimate 3-phosphate. ATP + Shikimate <=> ADP + Shikimate 3-phosphate (R02412, EC 2.7.1.71). Catalysed by shikimate kinase: LSS_07569.
Step 6: Shikimate 3-phosphate <=> 5-O-(1-Carboxyvinyl)-3-phosphoshikimate. Phosphoenolpyruvate + Shikimate 3-phosphate <=> Orthophosphate + 5-O-(1-Carboxyvinyl)-3-phosphoshikimate (R03460, EC 2.5.1.19). Catalysed by 3-phosphoshikimate 1-carboxyvinyltransferase: LSS_02984.
Step 7: 5-O-(1-Carboxyvinyl)-3-phosphoshikimate <=> Chorismate. 5-O-(1-Carboxyvinyl)-3-phosphoshikimate <=> Chorismate + Orthophosphate (R01714, EC 4.2.3.5). Catalysed by chorismate synthase: LSS_06180.

De novo pyrimidine biosynthesis, glutamine (+ PRPP) => UMP (module M00051, partly present)
Step 1: L-Glutamine <=> Carbamoyl phosphate. 2 ATP + L-Glutamine + HCO3- + H2O <=> 2 ADP + Orthophosphate + L-Glutamate + Carbamoyl phosphate (R00575, EC 6.3.5.5). Catalysed by carbamoyl-phosphate synthase large subunit: carB (LSS_02292); carbamoyl-phosphate synthase small subunit: LSS_03074.
Step 2: Carbamoyl phosphate <=> N-Carbamoyl-L-aspartate. Carbamoyl phosphate + L-Aspartate <=> Orthophosphate + N-Carbamoyl-L-aspartate (R01397, EC 2.1.3.2). Catalysed by aspartate carbamoyltransferase catalytic subunit: LSS_16036.
Step 3: N-Carbamoyl-L-aspartate <=> (S)-Dihydroorotate. (S)-Dihydroorotate + H2O <=> N-Carbamoyl-L-aspartate (R01993, EC 3.5.2.3). Catalysed by dihydroorotase: LSS_05131.
Step 4: (S)-Dihydroorotate <=> Orotate. (S)-Dihydroorotate + Quinone <=> Orotate + Hydroquinone (R01868, EC 1.3.5.2). Catalysed by dihydroorotate dehydrogenase: LSS_05980.
Step 5: Orotate + 5-Phospho-alpha-D-ribose 1-diphosphate <=> Orotidine 5'-phosphate. Orotidine 5'-phosphate + Diphosphate <=> Orotate + 5-Phospho-alpha-D-ribose 1-diphosphate (R01870, EC 2.4.2.10). Catalysed by orotate phosphoribosyltransferase: LSS_02017.
Step 6: Orotidine 5'-phosphate <=> UMP. Orotidine 5'-phosphate <=> UMP + CO2 (R00965, EC 4.1.1.23). Catalysed by orotidine-5'-phosphate decarboxylase: LSS_08874.

Leucine degradation, leucine => acetoacetate + acetyl-CoA (module M00036, partly present)
Step 1: L-Leucine <=> 4-Methyl-2-oxopentanoate. L-Leucine + 2-Oxoglutarate <=> 4-Methyl-2-oxopentanoate + L-Glutamate (R01090, EC 2.6.1.42). Catalysed by branched-chain amino acid aminotransferase: LSS_15386.
Step 2: 4-Methyl-2-oxopentanoate + Enzyme N6-(lipoyl)lysine => [Dihydrolipoyllysine-residue (2-methylpropanoyl)transferase] S-(3-methylbutanoyl)dihydrolipoyllysine. Reaction R07601 then R07602. No gene is listed for this step.
Step 3: [Dihydrolipoyllysine-residue (2-methylpropanoyl)transferase] S-(3-methylbutanoyl)dihydrolipoyllysine <=> 3-Methylbutanoyl-CoA + Enzyme N6-(dihydrolipoyl)lysine. Reaction R04097. No gene is listed for this step.
Step 4: Enzyme N6-(dihydrolipoyl)lysine <=> Enzyme N6-(lipoyl)lysine. Reaction R07618 (LSS_01767, LSS_03369), as in step 6 of module M00009.
Step 5: From the product of step 3: 3-Methylbutanoyl-CoA <=> 3-Methylcrotonyl-CoA. 3-Methylbutanoyl-CoA + FAD <=> 3-Methylcrotonyl-CoA + FADH2 (R04095, EC 1.3.8.4, 1.3.8.7). Catalysed by acyl-CoA dehydrogenase: LSS_03664, LSS_05076, LSS_06624, LSS_12072; isovaleryl-CoA dehydrogenase: LSS_06504.
Step 6: 3-Methylcrotonyl-CoA <=> 3-Methylglutaconyl-CoA. ATP + 3-Methylcrotonyl-CoA + HCO3- <=> ADP + Orthophosphate + 3-Methylglutaconyl-CoA (R04138, EC 6.4.1.4). Catalysed by 3-methylcrotonyl-CoA carboxylase alpha subunit: LSS_02479; 3-methylcrotonyl-CoA carboxylase beta subunit: LSS_01184.
Step 7: 3-Methylglutaconyl-CoA <=> (S)-3-Hydroxy-3-methylglutaryl-CoA. Reaction R02085. No gene is listed for this step.
Step 8: (S)-3-Hydroxy-3-methylglutaryl-CoA <=> Acetoacetate. (S)-3-Hydroxy-3-methylglutaryl-CoA <=> Acetyl-CoA + Acetoacetate (R01360, EC 4.1.3.4). Catalysed by hydroxymethylglutaryl-CoA lyase: LSS_11255.

Pyridoxal phosphate biosynthesis, erythrose-4P => pyridoxal-P (module M00124, partly present)
Step 1: D-Erythrose 4-phosphate <=> 4-Phospho-D-erythronate. Reaction R01825. No gene is listed for this step.
Step 2: 4-Phospho-D-erythronate <=> 2-Oxo-3-hydroxy-4-phosphobutanoate. Reaction R04210. No gene is listed for this step.
Step 3: 2-Oxo-3-hydroxy-4-phosphobutanoate <=> O-Phospho-4-hydroxy-L-threonine. O-Phospho-4-hydroxy-L-threonine + 2-Oxoglutarate <=> 2-Oxo-3-hydroxy-4-phosphobutanoate + L-Glutamate (R05085, EC 2.6.1.52). Catalysed by phosphoserine aminotransferase: LSS_07734.
Step 4: O-Phospho-4-hydroxy-L-threonine <=> 2-Amino-3-oxo-4-phosphonooxybutyrate. O-Phospho-4-hydroxy-L-threonine + NAD+ <=> 2-Amino-3-oxo-4-phosphonooxybutyrate + NADH + H+ (R05681, EC 1.1.1.262). Catalysed by 4-hydroxythreonine-4-phosphate dehydrogenase: LSS_14189.
Step 5: 2-Amino-3-oxo-4-phosphonooxybutyrate <=> 3-Amino-2-oxopropyl phosphate. 2-Amino-3-oxo-4-phosphonooxybutyrate <=> 3-Amino-2-oxopropyl phosphate + CO2 (R07406, EC 1.1.1.262). Catalysed by 4-hydroxythreonine-4-phosphate dehydrogenase: LSS_14189.
Step 6: 3-Amino-2-oxopropyl phosphate <=> Pyridoxine phosphate. 3-Amino-2-oxopropyl phosphate + 1-Deoxy-D-xylulose 5-phosphate <=> Pyridoxine phosphate + Orthophosphate + 2 H2O (R05838, EC 2.6.99.2). Catalysed by pyridoxine 5-phosphate synthase: LSS_02399.
Step 7: Pyridoxine phosphate <=> Pyridoxal phosphate. Pyridoxine phosphate + Oxygen <=> Hydrogen peroxide + Pyridoxal phosphate (R00278, EC 1.4.3.5). Catalysed by pyridoxamine 5'-phosphate oxidase: LSS_13904.

Pyrimidine deoxyribonucleotide biosynthesis, UDP => dTTP (module M00938, partly present)
Step 1: UDP <=> dUDP. Reaction R02018 (LSS_19513), as in step 7 of module M00053.
Step 2: dUDP <=> dUTP. Reaction R02331 (LSS_06280), as in step 8 of module M00053.
Step 3: dUTP <=> dUMP. dUTP + H2O <=> dUMP + Diphosphate (R02100, EC 3.6.1.23). Catalysed by dUTP diphosphatase: LSS_16356.
Step 4: dUMP <=> dTMP. Reaction R02101 or R06613. No gene is listed for this step.
Step 5: dTMP <=> dTDP. ATP + dTMP <=> ADP + dTDP (R02094, EC 2.7.4.9). Catalysed by dTMP kinase: LSS_14219.
Step 6: dTDP <=> dTTP. ATP + dTDP <=> ADP + dTTP (R02093, EC 2.7.4.6). Catalysed by nucleoside-diphosphate kinase: LSS_06280.

UDP-MurNAc biosynthesis, Fru-6P => UDP-MurNAc (module M00995, partly present)
Step 1: D-Fructose 6-phosphate <=> D-Glucosamine 6-phosphate. L-Glutamine + D-Fructose 6-phosphate <=> L-Glutamate + D-Glucosamine 6-phosphate (R00768, EC 2.6.1.16). Catalysed by glutamine---fructose-6-phosphate transaminase (isomerizing): LSS_01174.
Step 2: D-Glucosamine 6-phosphate <=> alpha-D-Glucosamine 1-phosphate. Reaction R02060. No gene is listed for this step.
Step 3: alpha-D-Glucosamine 1-phosphate <=> N-Acetyl-alpha-D-glucosamine 1-phosphate. Reaction R05332. No gene is listed for this step.
Step 4: N-Acetyl-alpha-D-glucosamine 1-phosphate <=> UDP-N-acetyl-alpha-D-glucosamine. UTP + N-Acetyl-alpha-D-glucosamine 1-phosphate <=> Diphosphate + UDP-N-acetyl-alpha-D-glucosamine (R00416, EC 2.7.7.23). Catalysed by UDP-N-acetylglucosamine pyrophosphorylase: LSS_19910.
Step 5: UDP-N-acetyl-alpha-D-glucosamine <=> UDP-N-acetyl-3-(1-carboxyvinyl)-D-glucosamine. Phosphoenolpyruvate + UDP-N-acetyl-alpha-D-glucosamine <=> UDP-N-acetyl-3-(1-carboxyvinyl)-D-glucosamine + Orthophosphate (R00660, EC 2.5.1.7). Catalysed by UDP-N-acetylglucosamine 1-carboxyvinyltransferase: LSS_04891.
Step 6: UDP-N-acetyl-3-(1-carboxyvinyl)-D-glucosamine <=> UDP-N-acetylmuramate. UDP-N-acetylmuramate + NAD+ <=> UDP-N-acetyl-3-(1-carboxyvinyl)-D-glucosamine + NADH + H+ (R03191, EC 1.3.1.98). Catalysed by UDP-N-acetylmuramate dehydrogenase: LSS_13284. Alternatively: UDP-N-acetylmuramate + NADP+ <=> UDP-N-acetyl-3-(1-carboxyvinyl)-D-glucosamine + NADPH + H+ (R03192, EC 1.3.1.98). Catalysed by UDP-N-acetylmuramate dehydrogenase: LSS_13284.

ADP-LDmanHep biosynthesis, sedoheptulose-7P => ADP-LDmanHep (module M00064, partly present)
Step 1: Sedoheptulose 7-phosphate <=> D-glycero-beta-D-manno-Heptose 7-phosphate (R05645, EC 5.3.1.28). Catalysed by D-sedoheptulose 7-phosphate isomerase: LSS_09259.
Step 2: D-glycero-beta-D-manno-Heptose 7-phosphate <=> D-glycero-beta-D-manno-Heptose 1,7-bisphosphate. ATP + D-glycero-beta-D-manno-Heptose 7-phosphate <=> ADP + D-glycero-beta-D-manno-Heptose 1,7-bisphosphate (R05646, EC 2.7.1.167). Catalysed by D-glycero-beta-D-manno-heptose-7-phosphate kinase: LSS_10843.
Step 3: D-glycero-beta-D-manno-Heptose 1,7-bisphosphate <=> D-glycero-beta-D-manno-Heptose 1-phosphate. Reaction R05647. No gene is listed for this step.
Step 4: D-glycero-beta-D-manno-Heptose 1-phosphate <=> ADP-D-glycero-beta-D-manno-heptose. ATP + D-glycero-beta-D-manno-Heptose 1-phosphate <=> Diphosphate + ADP-D-glycero-beta-D-manno-heptose (R05644, EC 2.7.7.70). Catalysed by D-glycero-beta-D-manno-heptose 1-phosphate adenylyltransferase: LSS_10848.
Step 5: ADP-D-glycero-beta-D-manno-heptose <=> ADP-L-glycero-beta-D-manno-heptose (R05176, EC 5.1.3.20). Catalysed by ADP-L-glycero-D-manno-heptose 6-epimerase: LSS_12479.

Adenine ribonucleotide degradation, AMP => Urate (module M00958, partly present)
Step 1: AMP <=> IMP. Reaction R00181. No gene is listed for this step.
Step 2: IMP <=> Inosine. IMP + H2O <=> Inosine + Orthophosphate (R01126, EC 3.1.3.5). Catalysed by 5'/3'-nucleotidase: LSS_03469.
Step 3: From the substrate of step 1: AMP <=> Adenosine. AMP + H2O <=> Adenosine + Orthophosphate (R00183, EC 3.1.3.5). Catalysed by 5'/3'-nucleotidase: LSS_03469.
Step 4: Adenosine <=> Inosine. Adenosine + H2O <=> Inosine + Ammonia (R01560, EC 3.5.4.4). Catalysed by purine-nucleoside/S-methyl-5'-thioadenosine phosphorylase / adenosine deaminase: LSS_09529.
Step 5: Inosine <=> Hypoxanthine. Inosine + Orthophosphate <=> Hypoxanthine + alpha-D-Ribose 1-phosphate (R01863, EC 2.4.2.1). Catalysed by purine-nucleoside/S-methyl-5'-thioadenosine phosphorylase / adenosine deaminase: LSS_09529; purine/pyrimidine-nucleoside phosphorylase: LSS_19855.
Step 6: Hypoxanthine <=> Xanthine. Reaction R01768 or R01769. No gene is listed for this step.
Step 7: Xanthine <=> Urate. Reaction R02103 or R02107. No gene is listed for this step.

Tyrosine biosynthesis, chorismate => HPP => tyrosine (module M00025, partly present)
Step 1: Chorismate <=> Prephenate (R01715, EC 5.4.99.5). Catalysed by chorismate mutase / prephenate dehydratase: LSS_02994.
Step 2: Prephenate <=> 3-(4-Hydroxyphenyl)pyruvate. Prephenate + NAD+ <=> 3-(4-Hydroxyphenyl)pyruvate + CO2 + NADH + H+ (R01728, EC 1.3.1.12). Catalysed by prephenate dehydrogenase: LSS_02989.
Step 3: 3-(4-Hydroxyphenyl)pyruvate <=> L-Tyrosine. L-Tyrosine + 2-Oxoglutarate <=> 3-(4-Hydroxyphenyl)pyruvate + L-Glutamate (R00734, EC 2.6.1.1, 2.6.1.9). Catalysed by aspartate aminotransferase: LSS_09439; histidinol-phosphate aminotransferase: LSS_16261.

C10-C20 isoprenoid biosynthesis, bacteria (module M00364, partly present)
Step 1: Dimethylallyl diphosphate + Isopentenyl diphosphate <=> Geranyl diphosphate. Dimethylallyl diphosphate + Isopentenyl diphosphate <=> Diphosphate + Geranyl diphosphate (R01658, EC 2.5.1.1). Catalysed by geranylgeranyl diphosphate synthase, type II: LSS_15711.
Step 2: Geranyl diphosphate + Isopentenyl diphosphate <=> trans,trans-Farnesyl diphosphate. Geranyl diphosphate + Isopentenyl diphosphate <=> Diphosphate + trans,trans-Farnesyl diphosphate (R02003, EC 2.5.1.10). Catalysed by geranylgeranyl diphosphate synthase, type II: LSS_15711.
Step 3: trans,trans-Farnesyl diphosphate + Isopentenyl diphosphate <=> Geranylgeranyl diphosphate. trans,trans-Farnesyl diphosphate + Isopentenyl diphosphate <=> Diphosphate + Geranylgeranyl diphosphate (R02061, EC 2.5.1.29). Catalysed by geranylgeranyl diphosphate synthase, type II: LSS_15711.

CMP-KDO biosynthesis, ribulose-5P => CMP-KDO (module M00063, partly present)
Step 1: D-Ribulose 5-phosphate <=> D-Arabinose 5-phosphate. D-Arabinose 5-phosphate <=> D-Ribulose 5-phosphate (R01530, EC 5.3.1.13). Catalysed by arabinose-5-phosphate isomerase: LSS_14311.
Step 2: D-Arabinose 5-phosphate <=> 3-Deoxy-D-manno-octulosonate 8-phosphate. 3-Deoxy-D-manno-octulosonate 8-phosphate + Orthophosphate <=> Phosphoenolpyruvate + D-Arabinose 5-phosphate + H2O (R03254, EC 2.5.1.55). Catalysed by 2-dehydro-3-deoxyphosphooctonate aldolase (KDO 8-P synthase): LSS_10858.
Step 3: 3-Deoxy-D-manno-octulosonate 8-phosphate <=> 3-Deoxy-D-manno-octulosonate. Reaction R03350. No gene is listed for this step.
Step 4: 3-Deoxy-D-manno-octulosonate <=> CMP-3-deoxy-D-manno-octulosonate. CTP + 3-Deoxy-D-manno-octulosonate <=> Diphosphate + CMP-3-deoxy-D-manno-octulosonate (R03351, EC 2.7.7.38). Catalysed by 3-deoxy-manno-octulosonate cytidylyltransferase (CMP-KDO synthetase): LSS_11295.

C1-unit interconversion, prokaryotes (module M00140, partly present)
Step 1: Tetrahydrofolate <=> 5,10-Methylenetetrahydrofolate. 5,10-Methylenetetrahydrofolate + Glycine + H2O <=> Tetrahydrofolate + L-Serine (R00945, EC 2.1.2.1). Catalysed by glycine hydroxymethyltransferase: glyA (LSS_03399).
Step 2: 5,10-Methylenetetrahydrofolate <=> 5,10-Methenyltetrahydrofolate. 5,10-Methylenetetrahydrofolate + NADP+ <=> 5,10-Methenyltetrahydrofolate + NADPH (R01220, EC 1.5.1.5). Catalysed by methylenetetrahydrofolate dehydrogenase (NADP+) / methenyltetrahydrofolate cyclohydrolase: LSS_18923.
Step 3: 5,10-Methenyltetrahydrofolate <=> 10-Formyltetrahydrofolate. 5,10-Methenyltetrahydrofolate + H2O <=> 10-Formyltetrahydrofolate + H+ (R01655, EC 3.5.4.9). Catalysed by methylenetetrahydrofolate dehydrogenase (NADP+) / methenyltetrahydrofolate cyclohydrolase: LSS_18923.
Step 4: 10-Formyltetrahydrofolate <=> Tetrahydrofolate. Reaction R00943. No gene is listed for this step.

Assimilatory sulfate reduction, sulfate => H2S (module M00176, partly present)
Step 1: Sulfate <=> Adenylyl sulfate. ATP + Sulfate <=> Diphosphate + Adenylyl sulfate (R00529, EC 2.7.7.4). Catalysed by sulfate adenylyltransferase subunit 1: LSS_08244; sulfate adenylyltransferase subunit 2: LSS_08249.
Step 2: Adenylyl sulfate <=> 3'-Phosphoadenylyl sulfate. Reaction R00509. No gene is listed for this step.
Step 3: 3'-Phosphoadenylyl sulfate <=> Sulfite. Thioredoxin + 3'-Phosphoadenylyl sulfate <=> Thioredoxin disulfide + Sulfite + Adenosine 3',5'-bisphosphate (R02021, EC 1.8.4.8). Catalysed by phosphoadenosine phosphosulfate reductase: LSS_08254.
Step 4: Sulfite <=> Hydrogen sulfide. Hydrogen sulfide + 6 Oxidized ferredoxin + 3 H2O <=> Sulfite + 6 Reduced ferredoxin + 6 H+ (R00859, EC 1.8.7.1). Catalysed by sulfite reductase (ferredoxin): LSS_08229.

Menaquinone biosynthesis, modified futalosine pathway (module M00931, partly present)
Step 1: Chorismate <=> 3-[(1-Carboxyvinyl)oxy]benzoate. Chorismate <=> 3-[(1-Carboxyvinyl)oxy]benzoate + H2O (R10666, EC 4.2.1.151). Catalysed by chorismate dehydratase: LSS_00135.
Step 2: 3-[(1-Carboxyvinyl)oxy]benzoate <=> 6-Amino-6-deoxyfutalosine. Reaction R10667. No gene is listed for this step.
Step 3: 6-Amino-6-deoxyfutalosine <=> Dehypoxanthine futalosine. Reaction R10668. No gene is listed for this step.
Step 4: Dehypoxanthine futalosine <=> Cyclic dehypoxanthine futalosine. Dehypoxanthine futalosine + S-Adenosyl-L-methionine <=> Cyclic dehypoxanthine futalosine + 5'-Deoxyadenosine + L-Methionine (R08588, EC 1.21.98.1). Catalysed by cyclic dehypoxanthinyl futalosine synthase: LSS_01627.
Step 5: Cyclic dehypoxanthine futalosine <=> 1,4-Dihydroxy-6-naphthoate. Cyclic dehypoxanthine futalosine <=> 1,4-Dihydroxy-6-naphthoate + Glycerone (R08589, EC 4.1.99.29). Catalysed by 5,8-dihydroxy-2-naphthoate synthase: LSS_08614.

Thiamine biosynthesis, archaea, AIR (+ NAD+) => TMP/TPP (module M00896, partly present)
Step 1: Glycine + NAD+ <=> ADP-5-ethyl-4-methylthiazole-2-carboxylate. Reaction R12026. No gene is listed for this step.
Step 2: ADP-5-ethyl-4-methylthiazole-2-carboxylate <=> 2-(2-Carboxy-4-methylthiazol-5-yl)ethyl phosphate. Reaction R10711. No gene is listed for this step.
Step 3: New starting compound: Aminoimidazole ribotide <=> 4-Amino-2-methyl-5-(phosphooxymethyl)pyrimidine. Reaction R03472. No gene is listed for this step.
Step 4: 4-Amino-2-methyl-5-(phosphooxymethyl)pyrimidine <=> 4-Amino-5-hydroxymethyl-2-methylpyrimidine diphosphate. Reaction R04509 (LSS_06050), as in step 3 of module M00899.
Step 5: 4-Amino-5-hydroxymethyl-2-methylpyrimidine diphosphate + 2-(2-Carboxy-4-methylthiazol-5-yl)ethyl phosphate <=> Thiamin monophosphate. 4-Amino-5-hydroxymethyl-2-methylpyrimidine diphosphate + 2-(2-Carboxy-4-methylthiazol-5-yl)ethyl phosphate <=> Thiamin monophosphate + Diphosphate + CO2 (R10712, EC 2.5.1.3). Catalysed by thiamine-phosphate pyrophosphorylase: LSS_12387.
Step 6: Thiamin monophosphate <=> Thiamin diphosphate. ATP + Thiamin monophosphate <=> ADP + Thiamin diphosphate (R00617, EC 2.7.4.16). Catalysed by thiamine-monophosphate kinase: LSS_00969.

Galactose degradation, Leloir pathway, galactose => alpha-D-glucose-1P (module M00632, partly present)
Step 1: D-Galactose <=> alpha-D-Galactose. Reaction R10619. No gene is listed for this step.
Step 2: alpha-D-Galactose <=> alpha-D-Galactose 1-phosphate. ATP + alpha-D-Galactose <=> ADP + alpha-D-Galactose 1-phosphate (R01092, EC 2.7.1.6). Catalysed by galactokinase: LSS_06739.
Step 3: alpha-D-Galactose 1-phosphate + UDP-glucose <=> UDP-alpha-D-galactose + D-Glucose 1-phosphate. Reaction R00955. No gene is listed for this step.
Step 4: UDP-alpha-D-galactose <=> UDP-glucose. UDP-glucose <=> UDP-alpha-D-galactose (R00291, EC 5.1.3.2). Catalysed by UDP-glucose 4-epimerase: LSS_13094.

Guanine ribonucleotide degradation, GMP => Urate (module M00959, partly present)
Step 1: GMP <=> Guanosine. GMP + H2O <=> Guanosine + Orthophosphate (R01227, EC 3.1.3.5). Catalysed by 5'/3'-nucleotidase: LSS_03469.
Step 2: Guanosine <=> Guanine. Guanosine + Orthophosphate <=> Guanine + alpha-D-Ribose 1-phosphate (R02147, EC 2.4.2.1). Catalysed by purine-nucleoside/S-methyl-5'-thioadenosine phosphorylase / adenosine deaminase: LSS_09529; purine/pyrimidine-nucleoside phosphorylase: LSS_19855.
Step 3: Guanine <=> Xanthine. Reaction R01676. No gene is listed for this step.
Step 4: Xanthine <=> Urate. Reaction R02103 or R02107. No gene is listed for this step.

UDP-GalNAcA biosynthesis, UDP-GlcNAc => UDP-GalNAcA (module M01036, partly present)
Step 1: UDP-N-acetyl-alpha-D-glucosamine <=> UDP-N-acetyl-2-amino-2-deoxy-D-glucuronate. UDP-N-acetyl-alpha-D-glucosamine + 2 NAD+ + H2O <=> UDP-N-acetyl-2-amino-2-deoxy-D-glucuronate + 2 NADH + 2 H+ (R00421, EC 1.1.1.136). Catalysed by UDP-N-acetyl-D-glucosamine/UDP-N-acetyl-D-galactosamine dehydrogenase: LSS_19388.
Step 2: UDP-N-acetyl-2-amino-2-deoxy-D-glucuronate <=> UDP-N-acetyl-D-galactosaminuronic acid. Reaction R08706. No gene is listed for this step.
Step 3: From the substrate of step 1: UDP-N-acetyl-alpha-D-glucosamine <=> UDP-N-acetyl-D-galactosamine. Reaction R00418. No gene is listed for this step.
Step 4: UDP-N-acetyl-D-galactosamine <=> UDP-N-acetyl-D-galactosaminuronic acid. UDP-N-acetyl-D-galactosamine + 2 NAD+ + H2O <=> UDP-N-acetyl-D-galactosaminuronic acid + 2 NADH + 2 H+ (R06894, EC 1.1.1.-). Catalysed by UDP-N-acetyl-D-glucosamine/UDP-N-acetyl-D-galactosamine dehydrogenase: LSS_19388.

Further reactions
  Acetoacetyl-[acp] <=> (3R)-3-Hydroxybutanoyl-[acyl-carrier protein]. (3R)-3-Hydroxybutanoyl-[acyl-carrier protein] + NADP+ <=> Acetoacetyl-[acp] + NADPH + H+ (R04533, EC 1.1.1.100). Catalysed by 3-oxoacyl-[acyl-carrier protein] reductase: LSS_00295, LSS_07579, fabG (LSS_12489), LSS_15301, LSS_17040.
  3-Oxohexanoyl-[acp] <=> (3R)-3-Hydroxyhexanoyl-[acyl-carrier protein]. (3R)-3-Hydroxyhexanoyl-[acyl-carrier protein] + NADP+ <=> 3-Oxohexanoyl-[acp] + NADPH + H+ (R04953, EC 1.1.1.100). Catalysed by 3-oxoacyl-[acyl-carrier protein] reductase: LSS_00295, LSS_07579, fabG, LSS_15301, LSS_17040.
  3-Oxooctanoyl-[acp] <=> (3R)-3-Hydroxyoctanoyl-[acyl-carrier protein]. (3R)-3-Hydroxyoctanoyl-[acyl-carrier protein] + NADP+ <=> 3-Oxooctanoyl-[acp] + NADPH + H+ (R04536, EC 1.1.1.100). Catalysed by 3-oxoacyl-[acyl-carrier protein] reductase: LSS_00295, LSS_07579, fabG, LSS_15301, LSS_17040.
  3-Oxodecanoyl-[acp] <=> (3R)-3-Hydroxydecanoyl-[acyl-carrier protein]. (3R)-3-Hydroxydecanoyl-[acyl-carrier protein] + NADP+ <=> 3-Oxodecanoyl-[acp] + NADPH (R04534, EC 1.1.1.100). Catalysed by 3-oxoacyl-[acyl-carrier protein] reductase: LSS_00295, LSS_07579, fabG, LSS_15301, LSS_17040.
  3-Oxododecanoyl-[acp] <=> (3R)-3-Hydroxydodecanoyl-[acyl-carrier protein]. (3R)-3-Hydroxydodecanoyl-[acyl-carrier protein] + NADP+ <=> 3-Oxododecanoyl-[acp] + NADPH + H+ (R04964, EC 1.1.1.100). Catalysed by 3-oxoacyl-[acyl-carrier protein] reductase: LSS_00295, LSS_07579, fabG, LSS_15301, LSS_17040.
  3-Oxotetradecanoyl-[acp] <=> (3R)-3-Hydroxytetradecanoyl-[acyl-carrier protein]. (3R)-3-Hydroxytetradecanoyl-[acyl-carrier protein] + NADP+ <=> 3-Oxotetradecanoyl-[acp] + NADPH + H+ (R04566, EC 1.1.1.100). Catalysed by 3-oxoacyl-[acyl-carrier protein] reductase: LSS_00295, LSS_07579, fabG, LSS_15301, LSS_17040.
  3-Oxohexadecanoyl-[acp] <=> (3R)-3-Hydroxypalmitoyl-[acyl-carrier protein]. (3R)-3-Hydroxypalmitoyl-[acyl-carrier protein] + NADP+ <=> 3-Oxohexadecanoyl-[acp] + NADPH + H+ (R04543, EC 1.1.1.100). Catalysed by 3-oxoacyl-[acyl-carrier protein] reductase: LSS_00295, LSS_07579, fabG, LSS_15301, LSS_17040.
  (25R)-3alpha,7alpha,12alpha-Trihydroxy-5beta-cholestan-26-oyl-CoA <=> (25S)-3alpha,7alpha,12alpha-Trihydroxy-5beta-cholestan-26-oyl-CoA (R08734, EC 5.1.99.4). Catalysed by alpha-methylacyl-CoA racemase: LSS_06619.
  (25R)-3alpha,7alpha-Dihydroxy-5beta-cholestanoyl-CoA <=> (25S)-3alpha,7alpha-Dihydroxy-5beta-cholestanoyl-CoA (R08739, EC 5.1.99.4). Catalysed by alpha-methylacyl-CoA racemase: LSS_06619.
  Delta7-Avenasterol <=> 5-Dehydroavenasterol. Delta7-Avenasterol + 2 Ferrocytochrome b5 + Oxygen + 2 H+ <=> 5-Dehydroavenasterol + 2 Ferricytochrome b5 + 2 H2O (R07486, EC 1.14.19.20). Catalysed by Delta7-sterol 5-desaturase: LSS_15791.
